Faecimonas_intestinavium_corn_gapFilled_adapted (ParkinsonLab/Chicken_microbiome): LWP-GS
Organism: an organism or community that the file does not name
3 reactions and 2 genes.

1. Formate:tetrahydrofolate ligase (ADP-forming), EC 6.3.4.3
   ATP + Formate + Tetrahydrofolate -> Phosphate + ADP + 10-Formyltetrahydrofolate  (cytosol)
   Genes: k141_698_15919_14309

2. 5,10-Methenyltetrahydrofolate 5-hydrolase(decyclizing), EC 3.5.4.9
   H2O + 5-10-Methenyltetrahydrofolate <-> H+ + 10-Formyltetrahydrofolate  (cytosol)
   Genes: k141_493_1353_538

3. 5,10-methylenetetrahydrofolate:NADP+ oxidoreductase, EC 1.5.1.5
   NADP + 5-10-Methylenetetrahydrofolate <-> NADPH + 5-10-Methenyltetrahydrofolate  (cytosol)
   Genes: k141_493_1353_538